AGORA2 Erysipelatoclostridium nov ERR2221185: Alanine and aspartate metabolism
Organism: Erysipelatoclostridium nov ERR2221185
8 reactions and 12 genes.

- L-alanine ⇌ D-alanine in the cytosol. Alanine Racemase (EC 5.1.1.1), encoded by ERR2221185.contigs.RAST.CDS.2342 or ERR2221185.contigs.RAST.CDS.2557.
- 2 D-alanine + ATP → ADP + D-Alanyl-D-alanine + H+ + phosphate in the cytosol. D-alanine--D-alanine ligase (EC 6.3.2.4), no gene assigned.
- N(omega)-(L-Arginino)succinate ⇌ L-arginine + Fumarate in the cytosol. Argininosuccinate Lyase (EC 4.3.2.1), encoded by ERR2221185.contigs.RAST.CDS.1146.
- L-aspartate + ATP + L-citrulline → AMP + N(omega)-(L-Arginino)succinate + H+ + Diphosphate in the cytosol. Argininosuccinate Synthase (EC 6.3.4.5), encoded by ERR2221185.contigs.RAST.CDS.1147.
- L-aspartate + ATP + L-glutamine + H2O → AMP + L-asparagine + L-glutamate + H+ + Diphosphate in the cytosol. Asparagine Synthase (Glutamine-Hydrolysing) (EC 6.3.5.4), encoded by ERR2221185.contigs.RAST.CDS.2863 or ERR2221185.contigs.RAST.CDS.1760.
- L-asparagine + H2O → L-aspartate + Ammonium in the cytosol. L-Asparagine Amidohydrolase / Cyanoamino Acid Metabolism / Nitrogen Metabolism Ec:3.5.1.1 Ec:3.5.1.38, encoded by ERR2221185.contigs.RAST.CDS.245.
- L-aspartate + ATP + Ammonium → AMP + L-asparagine + H+ + Diphosphate in the cytosol. asparagine synthetase (EC 6.3.1.1), encoded by ERR2221185.contigs.RAST.CDS.2006.
- 2-Oxoglutarate + L-aspartate ⇌ L-glutamate + Oxaloacetate in the cytosol. Aspartate Transaminase (EC 2.6.1.1), encoded by ERR2221185.contigs.RAST.CDS.1430 or ERR2221185.contigs.RAST.CDS.2892 or ERR2221185.contigs.RAST.CDS.2128 or ERR2221185.contigs.RAST.CDS.964.

Genes: ERR2221185.contigs.RAST.CDS.2342, ERR2221185.contigs.RAST.CDS.2557, ERR2221185.contigs.RAST.CDS.1146, ERR2221185.contigs.RAST.CDS.1147, ERR2221185.contigs.RAST.CDS.2863, ERR2221185.contigs.RAST.CDS.1760, ERR2221185.contigs.RAST.CDS.2006, ERR2221185.contigs.RAST.CDS.1430, ERR2221185.contigs.RAST.CDS.2892, ERR2221185.contigs.RAST.CDS.2128, ERR2221185.contigs.RAST.CDS.964, ERR2221185.contigs.RAST.CDS.245